Path2Models BMID000000141946: Glucosinolate biosynthesis
Organism: Spirochaeta caldaria (strain ATCC 51460 / DSM 7334 / H1)
3 reactions and 3 genes.
The model assigns no subsystems; reactions are grouped by the KEGG pathway of their KEGG reaction, so a group may be only a fragment of its pathway. Arrows are two-way because the pipeline did not curate directions.

1. L-Valine:2-oxoglutarate aminotransferase, EC 2.6.1.42, 2.6.1.6
   3-methyl-2-oxobutanoate + L-glutamate <-> L-valine zwitterion + 2-oxoglutarate  (intracellular)
   Genes: Spica_2392 or Spica_1216 or MetaCyc_GHIK_2449_MONOMER

2. L-Isoleucine:2-oxoglutarate aminotransferase, EC 2.6.1.42, 2.6.1.67
   2-oxoglutarate + L-isoleucine zwitterion <-> (S)-3-methyl-2-oxovalerate + L-glutamate  (intracellular)
   Genes: Spica_2392 or MetaCyc_GHIK_2449_MONOMER

3. L-Leucine:2-oxoglutarate aminotransferase, EC 2.6.1.42, 2.6.1.6, 2.6.1.67
   4-methyl-2-oxopentanoate + L-glutamate <-> L-leucine zwitterion + 2-oxoglutarate  (intracellular)
   Genes: Spica_2392 or MetaCyc_GHIK_2449_MONOMER

Genes: Spica_2392, Spica_1216, MetaCyc_GHIK_2449_MONOMER